Citric Acid Cycle in an organism or community that the file does not name
Subsystem of GCF_902374605.1 (pascalaldo/bigg_models_data), a genome-scale metabolic model of an organism or community that the file does not name. It holds 7 reactions and 6 genes.
The model file names no subsystems; reactions are grouped by the subsystem or pathway that their identifiers have in BiGG, VMH, KEGG or MetaCyc, so a group may be only a fragment of its pathway.

reaction | equation | compartment | EC | gene rule | PMID
FUM: Fumarase | Fumarate + H2O <=> L-Malate | cytosol | 4.2.1.2 | CLOINNGCF_902374605_19905 | -
MDH: Malate dehydrogenase | L-Malate + NAD+ <=> H+ + NADH + Oxaloacetate | cytosol | 1.1.1.299, 1.1.1.37 | CLOINNGCF_902374605_02945 | -
CS: Citrate synthase | Acetyl-CoA + H2O + Oxaloacetate => Citrate + CoA + H+ | cytosol | 2.3.3.1, 2.3.3.16, 2.3.3.3 | CLOINNGCF_902374605_01760 or CLOINNGCF_902374605_11825 | -
ACONT: Aconitate hydratase | Citrate <=> Isocitrate | cytosol | 4.2.1.3 | CLOINNGCF_902374605_11830 | -
ACONTb: Aconitase (half-reaction B, Isocitrate hydro-lyase) | Cis-Aconitate + H2O <=> Isocitrate | cytosol | 4.2.1.3 | CLOINNGCF_902374605_11830 | -
ICDHyr: Isocitrate dehydrogenase (NADP) | Isocitrate + NADP+ <=> 2-Oxoglutarate + CO2 + NADPH | cytosol | 1.1.1.42 | CLOINNGCF_902374605_11820 | -
ACONTa: Aconitase (half-reaction A, Citrate hydro-lyase) | Citrate <=> Cis-Aconitate + H2O | cytosol | 4.2.1.3 | CLOINNGCF_902374605_11830 | -